blankName (saracardoso/Metabolic_Models): Transport reactions (part 5 of 20)
Organism: Homo sapiens
4034 reactions and 586 genes.

reaction | equation | compartment | EC | gene rule | PMID
MAR05828 | arginine [cytosol] + glycine [extracellular] + Na+ [extracellular] → arginine [extracellular] + glycine [cytosol] + Na+ [cytosol] | several | - | SLC7A6 | 14770309, 14770310 Closed in the default model.
MAR05925 | arginine [extracellular] + glutamine [cytosol] → arginine [cytosol] + glutamine [extracellular] | several | - | SLC7A9 and SLC7A6 and SLC3A1 | 14770309, 14770310 Closed in the default model.
MAR05838 | arginine [cytosol] + glutamine [extracellular] + Na+ [extracellular] → arginine [extracellular] + glutamine [cytosol] + Na+ [cytosol] | several | - | SLC7A6 | 14770309, 14770310 Closed in the default model.
MAR05926 | arginine [extracellular] + serine [cytosol] → arginine [cytosol] + serine [extracellular] | several | - | SLC7A9 and SLC7A6 and SLC3A1 | 14770309, 14770310 Closed in the default model.
MAR05843 | arginine [cytosol] + Na+ [extracellular] + serine [extracellular] → arginine [extracellular] + Na+ [cytosol] + serine [cytosol] | several | - | SLC7A6 | 14770309, 14770310 Closed in the default model.
MAR05927 | arginine [extracellular] + methionine [cytosol] → arginine [cytosol] + methionine [extracellular] | several | - | SLC7A9 and SLC7A6 and SLC3A1 | 14770309, 14770310 Closed in the default model.
MAR05848 | arginine [cytosol] + methionine [extracellular] + Na+ [extracellular] → arginine [extracellular] + methionine [cytosol] + Na+ [cytosol] | several | - | SLC7A6 | 14770309, 14770310 Closed in the default model.
MAR05928 | arginine [extracellular] + tryptophan [cytosol] → arginine [cytosol] + tryptophan [extracellular] | several | - | SLC7A9 and SLC7A6 and SLC3A1 | 14770309, 14770310 Closed in the default model.
MAR05853 | arginine [cytosol] + Na+ [extracellular] + tryptophan [extracellular] → arginine [extracellular] + Na+ [cytosol] + tryptophan [cytosol] | several | - | SLC7A6 | 14770309, 14770310 Closed in the default model.
MAR05929 | arginine [extracellular] + phenylalanine [cytosol] → arginine [cytosol] + phenylalanine [extracellular] | several | - | SLC7A9 and SLC7A6 and SLC3A1 | 14770309, 14770310 Closed in the default model.
MAR05858 | arginine [cytosol] + Na+ [extracellular] + phenylalanine [extracellular] → arginine [extracellular] + Na+ [cytosol] + phenylalanine [cytosol] | several | - | SLC7A6 | 14770309, 14770310 Closed in the default model.
MAR05930 | arginine [extracellular] + tyrosine [cytosol] → arginine [cytosol] + tyrosine [extracellular] | several | - | SLC7A9 and SLC7A6 and SLC3A1 | 14770309, 14770310 Closed in the default model.
MAR05863 | arginine [cytosol] + Na+ [extracellular] + tyrosine [extracellular] → arginine [extracellular] + Na+ [cytosol] + tyrosine [cytosol] | several | - | SLC7A6 | 14770309, 14770310 Closed in the default model.
MAR05931 | arginine [extracellular] + cysteine [cytosol] → arginine [cytosol] + cysteine [extracellular] | several | - | SLC7A9 and SLC7A6 and SLC3A1 | 14770309, 14770310 Closed in the default model.
MAR05868 | arginine [cytosol] + cysteine [extracellular] + Na+ [extracellular] → arginine [extracellular] + cysteine [cytosol] + Na+ [cytosol] | several | - | SLC7A6 | 14770309, 14770310 Closed in the default model.
MAR05932 | arginine [extracellular] + leucine [cytosol] → arginine [cytosol] + leucine [extracellular] | several | - | SLC7A9 and SLC7A6 and SLC3A1 | 14770309, 14770310 Closed in the default model.
MAR05873 | arginine [cytosol] + leucine [extracellular] + Na+ [extracellular] → arginine [extracellular] + leucine [cytosol] + Na+ [cytosol] | several | - | SLC7A6 or SLC7A7 or SLC3A2 | 14770309, 14770310 Closed in the default model.
MAR05933 | arginine [extracellular] + proline [cytosol] → arginine [cytosol] + proline [extracellular] | several | - | SLC7A9 and SLC7A6 and SLC3A1 | 14770309, 14770310 Closed in the default model.
MAR05878 | arginine [cytosol] + Na+ [extracellular] + proline [extracellular] → arginine [extracellular] + Na+ [cytosol] + proline [cytosol] | several | - | SLC7A6 | 14770309, 14770310 Closed in the default model.
MAR05934 | arginine [extracellular] + asparagine [cytosol] → arginine [cytosol] + asparagine [extracellular] | several | - | SLC7A9 and SLC7A6 and SLC3A1 | 14770309, 14770310 Closed in the default model.
MAR05883 | arginine [cytosol] + asparagine [extracellular] + Na+ [extracellular] → arginine [extracellular] + asparagine [cytosol] + Na+ [cytosol] | several | - | SLC7A6 | 14770309, 14770310 Closed in the default model.
MAR05935 | arginine [extracellular] + valine [cytosol] → arginine [cytosol] + valine [extracellular] | several | - | SLC7A9 and SLC7A6 and SLC3A1 | 14770309, 14770310 Closed in the default model.
MAR05888 | arginine [cytosol] + Na+ [extracellular] + valine [extracellular] → arginine [extracellular] + Na+ [cytosol] + valine [cytosol] | several | - | SLC7A6 | 14770309, 14770310 Closed in the default model.
MAR05936 | arginine [extracellular] + threonine [cytosol] → arginine [cytosol] + threonine [extracellular] | several | - | SLC7A9 and SLC7A6 and SLC3A1 | 14770309, 14770310 Closed in the default model.
MAR05893 | arginine [cytosol] + Na+ [extracellular] + threonine [extracellular] → arginine [extracellular] + Na+ [cytosol] + threonine [cytosol] | several | - | SLC7A6 | 14770309, 14770310 Closed in the default model.
MAR05937 | arginine [extracellular] + homoserine [cytosol] → arginine [cytosol] + homoserine [extracellular] | several | - | SLC7A9 and SLC7A6 and SLC3A1 | 14770309, 14770310 Closed in the default model.
MAR05898 | arginine [cytosol] + homoserine [extracellular] + Na+ [extracellular] → arginine [extracellular] + homoserine [cytosol] + Na+ [cytosol] | several | - | SLC7A6 | 14770309, 14770310 Closed in the default model.
MAR05938 | arginine [extracellular] + isoleucine [cytosol] → arginine [cytosol] + isoleucine [extracellular] | several | - | SLC7A9 and SLC7A6 and SLC3A1 | 14770309, 14770310 Closed in the default model.
MAR05903 | arginine [cytosol] + isoleucine [extracellular] + Na+ [extracellular] → arginine [extracellular] + isoleucine [cytosol] + Na+ [cytosol] | several | - | SLC7A6 | 14770309, 14770310 Closed in the default model.
MAR08629 | arginine [extracellular] + Na+ [extracellular] → arginine [cytosol] + Na+ [cytosol] | several | - | SLC6A14 | - Closed in the default model.
MAR06299 | arginine [cytosol] + lysine [mitochondria] + H+ [inner mitochondria] → arginine [mitochondria] + H+ [mitochondria] + lysine [cytosol] | several | - | SLC25A2 | 14598172 Closed in the default model.
MAR06300 | arginine [mitochondria] + lysine [cytosol] + H+ [inner mitochondria] → arginine [cytosol] + H+ [mitochondria] + lysine [mitochondria] | several | - | SLC25A2 | 14598172 Closed in the default model.
MAR06308 | arginine [cytosol] + ornithine [mitochondria] + H+ [inner mitochondria] → arginine [mitochondria] + H+ [mitochondria] + ornithine [cytosol] | several | - | SLC25A15 or SLC25A2 | 14598172 Closed in the default model.
MAR06307 | arginine [mitochondria] + ornithine [cytosol] + H+ [inner mitochondria] → arginine [cytosol] + H+ [mitochondria] + ornithine [mitochondria] | several | - | SLC25A15 or SLC25A2 | 14598172 Closed in the default model.
MAR06310 | arginine [cytosol] + histidine [mitochondria] + H+ [inner mitochondria] → arginine [mitochondria] + H+ [mitochondria] + histidine [cytosol] | several | - | SLC25A2 | 14598172 Closed in the default model.
MAR06309 | arginine [mitochondria] + H+ [cytosol] + histidine [cytosol] → arginine [cytosol] + H+ [mitochondria] + histidine [mitochondria] | several | - | SLC25A2 | 14598172 Closed in the default model.
MAR06312 | arginine [cytosol] + citrulline [mitochondria] + H+ [inner mitochondria] → arginine [mitochondria] + citrulline [cytosol] + H+ [mitochondria] | several | - | SLC25A2 | 14598172 Closed in the default model.
MAR06311 | arginine [mitochondria] + citrulline [cytosol] + H+ [cytosol] → arginine [cytosol] + citrulline [mitochondria] + H+ [mitochondria] | several | - | SLC25A2 | 14598172 Closed in the default model.
MAR06323 | arginine [cytosol] + H+ [inner mitochondria] → arginine [mitochondria] + H+ [mitochondria] | several | - | SLC25A15 or SLC25A2 | 14598172, 18406340 Closed in the default model.
MAR06324 | arginine [mitochondria] + H+ [cytosol] → arginine [cytosol] + H+ [mitochondria] | several | - | SLC25A15 or SLC25A2 | 14598172, 8132483 Closed in the default model.
Arginine Mitochondrial Transport via Ornithine Carrier | arginine [cytosol] + H+ [mitochondria] → arginine [mitochondria] + H+ [cytosol] | several | 4.3.2.1 | SLC25A15 or SLC25A2 | 14598172 Closed in the default model.
Transport of Glutamine by Y+Lat1 Or Y+Lat2 with Symporter of H | arginine [cytosol] + glutamine [extracellular] + H+ [extracellular] → arginine [extracellular] + glutamine [cytosol] + H+ [cytosol] | several | - | (SLC7A6 and SLC3A2) or (SLC7A7 and SLC3A2) | 11546643, 18195088
MAR09592 | arginine [extracellular] + chloride [extracellular] + 2 Na+ [extracellular] → arginine [cytosol] + chloride [cytosol] + 2 Na+ [cytosol] | several | - | SLC6A9 or SLC6A14 | - Closed in the default model.
Transport of L-Histidine by Y+Lat1 Or Y+Lat2 Transporters | arginine [cytosol] + histidine [extracellular] + Na+ [extracellular] → arginine [extracellular] + histidine [cytosol] + Na+ [cytosol] | several | - | (SLC7A6 and SLC3A2) or (SLC7A7 and SLC3A2) | 11546643, 18195088
Arginine Transport by B0At3 | arginine [extracellular] + chloride [extracellular] + Na+ [extracellular] → arginine [cytosol] + chloride [cytosol] + Na+ [cytosol] | several | - | CLTRN and SLC6A18 | - Closed in the default model.
Transport of Histidine by Y+Lat1 Or Y+Lat2 with Symporter of H | arginine [cytosol] + H+ [extracellular] + histidine [extracellular] → arginine [extracellular] + H+ [cytosol] + histidine [cytosol] | several | - | (SLC7A6 and SLC3A2) or (SLC7A7 and SLC3A2) | 11546643, 18195088
Putrescine Export via Putrescine/Arginine Exchanger | arginine [extracellular] + putrescine [cytosol] → arginine [cytosol] + putrescine [extracellular] | several | 3.6.3.44 | SLC7A7 and SLC3A2 | -
Transport of Leucine by Y+Lat1 Or Y+Lat2 with Symporter of H | arginine [cytosol] + H+ [extracellular] + leucine [extracellular] → arginine [extracellular] + H+ [cytosol] + leucine [cytosol] | several | - | (SLC7A6 and SLC3A2) or (SLC7A7 and SLC3A2) | 11546643, 18195088
Transport by Y+Lat-2 into Extracellular Space | arginine [extracellular] + N1-acetylspermidine [cytosol] → arginine [cytosol] + N1-acetylspermidine [extracellular] | several | - | SLC7A6 and SLC3A2 | 18660501
Transport of Methionine by Y+Lat1 Or Y+Lat2 with Symporter of H | arginine [cytosol] + H+ [extracellular] + methionine [extracellular] → arginine [extracellular] + H+ [cytosol] + methionine [cytosol] | several | - | (SLC7A6 and SLC3A2) or (SLC7A7 and SLC3A2) | 11546643, 18195088
MAR05073 | methionine [cytosol] → methionine [extracellular] | several | - | (SLC7A8 and SLC3A2) or SLC7A2 or SLC7A5 or SLC36A1 or SLC7A1 or SLC43A1 or SLC7A7 or SLC7A3 or SLC43A2 | 12930836, 16288981, 911815, 10049700, 10574970, 11389679, 11557028, 11564694, 12824232, 14574404 Closed in the default model.
MAR05324 | methionine [extracellular] + Na+ [extracellular] → methionine [cytosol] + Na+ [cytosol] | several | - | SLC6A15 or SLC38A1 or SLC38A2 or SLC38A4 or SLC6A19 or SLC22A5 or SLC6A14 | 12845534 Closed in the default model.
MAR05461 | glycine [cytosol] + methionine [extracellular] ⇌ glycine [extracellular] + methionine [cytosol] | several | - | SLC7A5 | 14770309, 14770310
MAR05076 | glycine [extracellular] → glycine [cytosol] | several | - | (SLC7A8 and SLC3A2) or SLC7A2 or SLC7A5 or SLC36A1 or SLC7A10 or SLC7A1 or SLC43A1 or SLC7A7 or SLC6A18 or SLC7A3 or SLC43A2 | 12930836, 16288981, 911815, 10049700, 10574970, 11389679, 11557028, 11564694, 12824232, 14574404 Closed in the default model.
MAR05459 | glutamine [cytosol] + glycine [extracellular] ⇌ glutamine [extracellular] + glycine [cytosol] | several | - | SLC7A5 | 14770309, 14770310
MAR05308 | glutamine [extracellular] + Na+ [extracellular] → glutamine [cytosol] + Na+ [cytosol] | several | - | SLC6A15 or SLC1A5 or SLC38A1 or SLC38A2 or SLC38A4 or SLC6A19 or SLC6A14 | 12845534, 10823827, 11452978, 15632147 Closed in the default model.
MAR05078 | glutamine [cytosol] → glutamine [extracellular] | several | - | (SLC7A8 and SLC3A2) or SLC7A2 or SLC7A5 or SLC36A1 or SLC7A1 or SLC43A1 or SLC7A7 or SLC7A3 or SLC43A2 | 12930836, 16288981, 911815, 10049700, 10574970, 11389679, 11557028, 11564694, 12824232, 14574404 Closed in the default model.
MAR05310 | glutamine [extracellular] + H+ [cytosol] + 2 Na+ [extracellular] → glutamine [cytosol] + H+ [extracellular] + 2 Na+ [cytosol] | several | - | SLC38A5 or SLC38A3 | - Closed in the default model.
MAR05487 | glutamine [cytosol] + serine [extracellular] → glutamine [extracellular] + serine [cytosol] | several | - | SLC7A5 or SLC7A10 or SLC3A2 | 14770309, 14770310 Closed in the default model.
MAR05488 | glutamine [cytosol] + methionine [extracellular] ⇌ glutamine [extracellular] + methionine [cytosol] | several | - | SLC7A5 | 14770309, 14770310
MAR05489 | glutamine [cytosol] + tryptophan [extracellular] ⇌ glutamine [extracellular] + tryptophan [cytosol] | several | - | SLC7A5 | 14770309, 14770310
MAR05490 | glutamine [cytosol] + phenylalanine [extracellular] ⇌ glutamine [extracellular] + phenylalanine [cytosol] | several | - | SLC7A5 | 14770309, 14770310
MAR05491 | glutamine [cytosol] + tyrosine [extracellular] ⇌ glutamine [extracellular] + tyrosine [cytosol] | several | - | SLC7A5 | 14770309, 14770310
MAR05492 | cysteine [cytosol] + glutamine [extracellular] ⇌ cysteine [extracellular] + glutamine [cytosol] | several | - | (SLC7A10 and SLC3A2) or (SLC7A5 and SLC3A2) | 14770309, 14770310
MAR05084 | cysteine [extracellular] → cysteine [cytosol] | several | - | (SLC7A8 and SLC3A2) or SLC7A2 or SLC7A5 or SLC36A1 or SLC7A10 or SLC7A1 or SLC43A1 or SLC7A7 or SLC7A3 or SLC43A2 | 12930836, 16288981, 911815, 10049700, 10574970, 11389679, 11557028, 11564694, 12824232, 14574404 Closed in the default model.
MAR05465 | cysteine [cytosol] + glycine [extracellular] ⇌ cysteine [extracellular] + glycine [cytosol] | several | - | (SLC7A8 and SLC3A2) or SLC7A5 | 14770309, 14770310
MAR05504 | cysteine [cytosol] + serine [extracellular] ⇌ cysteine [extracellular] + serine [cytosol] | several | - | SLC7A5 | 14770309, 14770310
MAR05515 | cysteine [cytosol] + methionine [extracellular] ⇌ cysteine [extracellular] + methionine [cytosol] | several | - | SLC7A5 | 14770309, 14770310
MAR05525 | cysteine [cytosol] + tryptophan [extracellular] ⇌ cysteine [extracellular] + tryptophan [cytosol] | several | - | SLC7A5 | 14770309, 14770310
MAR05542 | cysteine [cytosol] + tyrosine [extracellular] ⇌ cysteine [extracellular] + tyrosine [cytosol] | several | - | SLC7A5 | 14770309, 14770310
MAR05550 | cysteine [extracellular] + leucine [cytosol] → cysteine [cytosol] + leucine [extracellular] | several | - | SLC7A9 and SLC3A1 | 14770309, 14770310 Closed in the default model.
MAR05534 | cysteine [cytosol] + phenylalanine [extracellular] → cysteine [extracellular] + phenylalanine [cytosol] | several | - | SLC7A5 or ABCA1 | 14770309, 14770310 Closed in the default model.
MAR05551 | cysteine [cytosol] + proline [extracellular] ⇌ cysteine [extracellular] + proline [cytosol] | several | - | SLC7A5 | 14770309, 14770310
MAR05552 | asparagine [cytosol] + cysteine [extracellular] ⇌ asparagine [extracellular] + cysteine [cytosol] | several | - | SLC7A5 | 14770309, 14770310
MAR05088 | asparagine [extracellular] → asparagine [cytosol] | several | - | (SLC7A8 and SLC3A2) or SLC7A2 or SLC7A5 or SLC36A1 or SLC7A1 or SLC43A1 or SLC7A7 or SLC7A3 or SLC43A2 | 12930836, 16288981, 911815, 10049700, 10574970, 11389679, 11557028, 11564694, 12824232, 14574404 Closed in the default model.
MAR05468 | asparagine [cytosol] + glycine [extracellular] ⇌ asparagine [extracellular] + glycine [cytosol] | several | - | SLC7A5 | 14770309, 14770310
MAR05311 | asparagine [extracellular] + Na+ [extracellular] → asparagine [cytosol] + Na+ [cytosol] | several | - | SLC6A15 or SLC38A1 or SLC38A2 or SLC38A4 or SLC6A14 | 12845534, 10823827, 11452978, 15632147 Closed in the default model.
MAR05495 | asparagine [cytosol] + glutamine [extracellular] ⇌ asparagine [extracellular] + glutamine [cytosol] | several | - | SLC7A5 | 14770309, 14770310
MAR05313 | asparagine [extracellular] + H+ [cytosol] + 2 Na+ [extracellular] → asparagine [cytosol] + H+ [extracellular] + 2 Na+ [cytosol] | several | - | SLC38A5 or SLC38A3 | - Closed in the default model.
MAR05507 | asparagine [cytosol] + serine [extracellular] ⇌ asparagine [extracellular] + serine [cytosol] | several | - | SLC7A5 | 14770309, 14770310
MAR05518 | asparagine [cytosol] + methionine [extracellular] ⇌ asparagine [extracellular] + methionine [cytosol] | several | - | SLC7A5 | 14770309, 14770310
MAR05545 | asparagine [cytosol] + tyrosine [extracellular] ⇌ asparagine [extracellular] + tyrosine [cytosol] | several | - | SLC7A5 | 14770309, 14770310
MAR05558 | asparagine [cytosol] + leucine [extracellular] ⇌ asparagine [extracellular] + leucine [cytosol] | several | - | SLC7A5 | 14770309, 14770310
MAR05563 | asparagine [cytosol] + proline [extracellular] ⇌ asparagine [extracellular] + proline [cytosol] | several | - | SLC7A5 | 14770309, 14770310
MAR05568 | asparagine [cytosol] + valine [extracellular] ⇌ asparagine [extracellular] + valine [cytosol] | several | - | SLC7A5 | 14770309, 14770310
MAR05569 | asparagine [cytosol] + threonine [extracellular] ⇌ asparagine [extracellular] + threonine [cytosol] | several | - | SLC7A5 | 14770309, 14770310
MAR05570 | asparagine [cytosol] + homoserine [extracellular] ⇌ asparagine [extracellular] + homoserine [cytosol] | several | - | SLC7A5 | 14770309, 14770310
MAR05571 | asparagine [cytosol] + isoleucine [extracellular] ⇌ asparagine [extracellular] + isoleucine [cytosol] | several | - | SLC7A5 | 14770309, 14770310
MAR05752 | asparagine [extracellular] + glycine [cytosol] + Na+ [extracellular] → asparagine [cytosol] + glycine [extracellular] + Na+ [cytosol] | several | - | SLC7A6 | 14770309, 14770310 Closed in the default model.
MAR05528 | asparagine [cytosol] + tryptophan [extracellular] → asparagine [extracellular] + tryptophan [cytosol] | several | - | SLC7A5 or ABCA1 | 14770309, 14770310 Closed in the default model.
MAR05754 | asparagine [extracellular] + glutamine [cytosol] + Na+ [extracellular] → asparagine [cytosol] + glutamine [extracellular] + Na+ [cytosol] | several | - | SLC7A6 or SLC1A5 | 14770309, 14770310
MAR05537 | asparagine [cytosol] + phenylalanine [extracellular] → asparagine [extracellular] + phenylalanine [cytosol] | several | - | SLC7A5 or ABCA1 | 14770309, 14770310 Closed in the default model.
MAR05755 | asparagine [extracellular] + Na+ [extracellular] + serine [cytosol] → asparagine [cytosol] + Na+ [cytosol] + serine [extracellular] | several | - | SLC7A6 or SLC1A5 | 14770309, 14770310
MAR05597 | asparagine [cytosol] + glycine [extracellular] + Na+ [extracellular] → asparagine [extracellular] + glycine [cytosol] + Na+ [cytosol] | several | - | SLC7A6 or SLC7A5 | 14770309, 14770310
MAR05756 | asparagine [extracellular] + methionine [cytosol] + Na+ [extracellular] → asparagine [cytosol] + methionine [extracellular] + Na+ [cytosol] | several | - | SLC7A6 | 14770309, 14770310 Closed in the default model.
MAR05627 | asparagine [cytosol] + glutamine [extracellular] + Na+ [extracellular] → asparagine [extracellular] + glutamine [cytosol] + Na+ [cytosol] | several | - | SLC7A6 or SLC1A5 | 14770309, 14770310
MAR05757 | asparagine [extracellular] + Na+ [extracellular] + tryptophan [cytosol] → asparagine [cytosol] + Na+ [cytosol] + tryptophan [extracellular] | several | - | SLC7A6 | 14770309, 14770310 Closed in the default model.
MAR05642 | asparagine [cytosol] + Na+ [extracellular] + serine [extracellular] → asparagine [extracellular] + Na+ [cytosol] + serine [cytosol] | several | - | SLC7A6 or SLC1A5 | 14770309, 14770310
MAR05758 | asparagine [extracellular] + Na+ [extracellular] + phenylalanine [cytosol] → asparagine [cytosol] + Na+ [cytosol] + phenylalanine [extracellular] | several | - | SLC7A6 | 14770309, 14770310 Closed in the default model.
MAR05657 | asparagine [cytosol] + methionine [extracellular] + Na+ [extracellular] → asparagine [extracellular] + methionine [cytosol] + Na+ [cytosol] | several | - | SLC7A6 or SLC7A5 | 14770309, 14770310
MAR05759 | asparagine [extracellular] + Na+ [extracellular] + tyrosine [cytosol] → asparagine [cytosol] + Na+ [cytosol] + tyrosine [extracellular] | several | - | SLC7A6 | 14770309, 14770310 Closed in the default model.
MAR05672 | asparagine [cytosol] + Na+ [extracellular] + tryptophan [extracellular] → asparagine [extracellular] + Na+ [cytosol] + tryptophan [cytosol] | several | - | SLC7A6 or SLC7A5 | 14770309, 14770310
MAR05760 | asparagine [extracellular] + cysteine [cytosol] + Na+ [extracellular] → asparagine [cytosol] + cysteine [extracellular] + Na+ [cytosol] | several | - | SLC7A6 or SLC1A5 | 14770309, 14770310
MAR05687 | asparagine [cytosol] + Na+ [extracellular] + phenylalanine [extracellular] → asparagine [extracellular] + Na+ [cytosol] + phenylalanine [cytosol] | several | - | SLC7A6 | 14770309, 14770310 Closed in the default model.
MAR05761 | asparagine [extracellular] + leucine [cytosol] + Na+ [extracellular] → asparagine [cytosol] + leucine [extracellular] + Na+ [cytosol] | several | - | SLC7A6 | 14770309, 14770310 Closed in the default model.
MAR05702 | asparagine [cytosol] + Na+ [extracellular] + tyrosine [extracellular] → asparagine [extracellular] + Na+ [cytosol] + tyrosine [cytosol] | several | - | SLC7A6 | 14770309, 14770310 Closed in the default model.
MAR05762 | asparagine [extracellular] + Na+ [extracellular] + proline [cytosol] → asparagine [cytosol] + Na+ [cytosol] + proline [extracellular] | several | - | SLC7A6 | 14770309, 14770310 Closed in the default model.
MAR05717 | asparagine [cytosol] + cysteine [extracellular] + Na+ [extracellular] → asparagine [extracellular] + cysteine [cytosol] + Na+ [cytosol] | several | - | SLC7A6 or SLC1A5 or SLC1A4 | 14770309, 14770310
MAR05763 | asparagine [extracellular] + Na+ [extracellular] + valine [cytosol] → asparagine [cytosol] + Na+ [cytosol] + valine [extracellular] | several | - | SLC7A6 | 14770309, 14770310 Closed in the default model.
MAR05732 | asparagine [cytosol] + leucine [extracellular] + Na+ [extracellular] → asparagine [extracellular] + leucine [cytosol] + Na+ [cytosol] | several | - | SLC7A6 | 14770309, 14770310 Closed in the default model.
MAR05764 | asparagine [extracellular] + Na+ [extracellular] + threonine [cytosol] → asparagine [cytosol] + Na+ [cytosol] + threonine [extracellular] | several | - | SLC7A6 or SLC1A5 | 14770309, 14770310
MAR05747 | asparagine [cytosol] + Na+ [extracellular] + proline [extracellular] → asparagine [extracellular] + Na+ [cytosol] + proline [cytosol] | several | - | SLC7A6 | 14770309, 14770310 Closed in the default model.
MAR05765 | asparagine [extracellular] + homoserine [cytosol] + Na+ [extracellular] → asparagine [cytosol] + homoserine [extracellular] + Na+ [cytosol] | several | - | SLC7A6 | 14770309, 14770310 Closed in the default model.
MAR05778 | asparagine [cytosol] + Na+ [extracellular] + valine [extracellular] → asparagine [extracellular] + Na+ [cytosol] + valine [cytosol] | several | - | SLC7A6 | 14770309, 14770310 Closed in the default model.
MAR05766 | asparagine [extracellular] + isoleucine [cytosol] + Na+ [extracellular] → asparagine [cytosol] + isoleucine [extracellular] + Na+ [cytosol] | several | - | SLC7A6 | 14770309, 14770310 Closed in the default model.
MAR05793 | asparagine [cytosol] + Na+ [extracellular] + threonine [extracellular] → asparagine [extracellular] + Na+ [cytosol] + threonine [cytosol] | several | - | SLC7A6 or SLC1A5 | 14770309, 14770310
MAR05882 | asparagine [extracellular] + lysine [cytosol] + Na+ [extracellular] → asparagine [cytosol] + lysine [extracellular] + Na+ [cytosol] | several | - | SLC7A6 | 14770309, 14770310 Closed in the default model.
MAR05808 | asparagine [cytosol] + homoserine [extracellular] + Na+ [extracellular] → asparagine [extracellular] + homoserine [cytosol] + Na+ [cytosol] | several | - | SLC7A6 | 14770309, 14770310 Closed in the default model.
MAR05884 | asparagine [extracellular] + Na+ [extracellular] + ornithine [cytosol] → asparagine [cytosol] + Na+ [cytosol] + ornithine [extracellular] | several | - | SLC7A6 | 14770309, 14770310 Closed in the default model.
MAR05823 | asparagine [cytosol] + isoleucine [extracellular] + Na+ [extracellular] → asparagine [extracellular] + isoleucine [cytosol] + Na+ [cytosol] | several | - | SLC7A6 | 14770309, 14770310 Closed in the default model.
MAR05885 | asparagine [extracellular] + histidine [cytosol] + Na+ [extracellular] → asparagine [cytosol] + histidine [extracellular] + Na+ [cytosol] | several | - | SLC7A6 | 14770309, 14770310 Closed in the default model.
MAR05918 | asparagine [cytosol] + lysine [extracellular] → asparagine [extracellular] + lysine [cytosol] | several | - | SLC7A9 and SLC7A6 and SLC3A1 | 14770309, 14770310 Closed in the default model.
MAR05886 | asparagine [extracellular] + citrulline [cytosol] + Na+ [extracellular] → asparagine [cytosol] + citrulline [extracellular] + Na+ [cytosol] | several | - | SLC7A6 | 14770309, 14770310 Closed in the default model.
MAR05950 | asparagine [cytosol] + ornithine [extracellular] → asparagine [extracellular] + ornithine [cytosol] | several | - | SLC7A9 and SLC7A6 and SLC3A1 | 14770309, 14770310 Closed in the default model.
MAR06382 | asparagine [extracellular] + H+ [cytosol] + Na+ [extracellular] → asparagine [cytosol] + H+ [extracellular] + Na+ [cytosol] | several | - | SLC38A5 or SLC38A1 or SLC38A2 or SLC38A4 or SLC6A14 | 12845534 Closed in the default model.
MAR05966 | asparagine [cytosol] + histidine [extracellular] → asparagine [extracellular] + histidine [cytosol] | several | - | SLC7A9 and SLC7A6 and SLC3A1 | 14770309, 14770310 Closed in the default model.
Transport of L-Asparagine by Atb0 Transporter | asparagine [extracellular] + chloride [extracellular] + 2 Na+ [extracellular] → asparagine [cytosol] + chloride [cytosol] + 2 Na+ [cytosol] | several | - | SLC6A14 | 18195088 Closed in the default model.
MAR05982 | asparagine [cytosol] + citrulline [extracellular] → asparagine [extracellular] + citrulline [cytosol] | several | - | SLC7A9 and SLC7A6 and SLC3A1 | 14770309, 14770310 Closed in the default model.
Asparagine Transport by B0At3 | asparagine [extracellular] + chloride [extracellular] + Na+ [extracellular] → asparagine [cytosol] + chloride [cytosol] + Na+ [cytosol] | several | - | CLTRN and SLC6A18 | - Closed in the default model.
MAR05096 | asparagine [cytosol] → asparagine [mitochondria] | several | - | - | 11452978 Closed in the default model.
MAR04849 | citrulline [cytosol] → citrulline [extracellular] | several | - | SLC7A2 | 14770310, 11004451, 15465786, 16082501, 17466261, 7718542, 10049700, 10072483, 10391915, 10574970, 11311135, 11389679, 11557028, 11564694, 11742812, 11827462, 12117417, 12824232, 14574404, 7690540, 9751058, 9759917, 12883891, 16288981, 1904693, 4424190, 6432599, 9868191 Closed in the default model.
MAR04995 | citrulline [extracellular] + H+ [extracellular] + ornithine [cytosol] → citrulline [cytosol] + H+ [cytosol] + ornithine [extracellular] | several | - | - | 14770309, 14770310 Closed in the default model.
MAR05581 | citrulline [cytosol] + lysine [extracellular] ⇌ citrulline [extracellular] + lysine [cytosol] | several | - | SLC7A6 or SLC7A5 | 14770309, 14770310
MAR05586 | citrulline [cytosol] + histidine [extracellular] ⇌ citrulline [extracellular] + histidine [cytosol] | several | - | SLC7A6 or SLC7A5 | 14770309, 14770310
MAR05971 | citrulline [extracellular] + glycine [cytosol] → citrulline [cytosol] + glycine [extracellular] | several | - | SLC7A9 and SLC7A6 and SLC3A1 | 14770309, 14770310 Closed in the default model.
MAR05831 | citrulline [cytosol] + glycine [extracellular] + Na+ [extracellular] → citrulline [extracellular] + glycine [cytosol] + Na+ [cytosol] | several | - | SLC7A6 | 14770309, 14770310 Closed in the default model.
MAR05973 | citrulline [extracellular] + glutamine [cytosol] → citrulline [cytosol] + glutamine [extracellular] | several | - | SLC7A9 and SLC7A6 and SLC3A1 | 14770309, 14770310 Closed in the default model.
MAR05841 | citrulline [cytosol] + glutamine [extracellular] + Na+ [extracellular] → citrulline [extracellular] + glutamine [cytosol] + Na+ [cytosol] | several | - | SLC7A6 | 14770309, 14770310 Closed in the default model.
MAR05974 | citrulline [extracellular] + serine [cytosol] → citrulline [cytosol] + serine [extracellular] | several | - | SLC7A9 and SLC7A6 and SLC3A1 | 14770309, 14770310 Closed in the default model.
MAR05846 | citrulline [cytosol] + Na+ [extracellular] + serine [extracellular] → citrulline [extracellular] + Na+ [cytosol] + serine [cytosol] | several | - | SLC7A6 | 14770309, 14770310 Closed in the default model.
MAR05975 | citrulline [extracellular] + methionine [cytosol] → citrulline [cytosol] + methionine [extracellular] | several | - | SLC7A9 and SLC7A6 and SLC3A1 | 14770309, 14770310 Closed in the default model.
MAR05851 | citrulline [cytosol] + methionine [extracellular] + Na+ [extracellular] → citrulline [extracellular] + methionine [cytosol] + Na+ [cytosol] | several | - | SLC7A6 | 14770309, 14770310 Closed in the default model.
MAR05976 | citrulline [extracellular] + tryptophan [cytosol] → citrulline [cytosol] + tryptophan [extracellular] | several | - | SLC7A9 and SLC7A6 and SLC3A1 | 14770309, 14770310 Closed in the default model.
MAR05856 | citrulline [cytosol] + Na+ [extracellular] + tryptophan [extracellular] → citrulline [extracellular] + Na+ [cytosol] + tryptophan [cytosol] | several | - | SLC7A6 | 14770309, 14770310 Closed in the default model.
MAR05977 | citrulline [extracellular] + phenylalanine [cytosol] → citrulline [cytosol] + phenylalanine [extracellular] | several | - | SLC7A9 and SLC7A6 and SLC3A1 | 14770309, 14770310 Closed in the default model.
MAR05861 | citrulline [cytosol] + Na+ [extracellular] + phenylalanine [extracellular] → citrulline [extracellular] + Na+ [cytosol] + phenylalanine [cytosol] | several | - | SLC7A6 | 14770309, 14770310 Closed in the default model.
MAR05978 | citrulline [extracellular] + tyrosine [cytosol] → citrulline [cytosol] + tyrosine [extracellular] | several | - | SLC7A9 and SLC7A6 and SLC3A1 | 14770309, 14770310 Closed in the default model.
MAR05866 | citrulline [cytosol] + Na+ [extracellular] + tyrosine [extracellular] → citrulline [extracellular] + Na+ [cytosol] + tyrosine [cytosol] | several | - | SLC7A6 | 14770309, 14770310 Closed in the default model.
MAR05979 | citrulline [extracellular] + cysteine [cytosol] → citrulline [cytosol] + cysteine [extracellular] | several | - | SLC7A9 and SLC7A6 and SLC3A1 | 14770309, 14770310 Closed in the default model.
MAR05871 | citrulline [cytosol] + cysteine [extracellular] + Na+ [extracellular] → citrulline [extracellular] + cysteine [cytosol] + Na+ [cytosol] | several | - | SLC7A6 | 14770309, 14770310 Closed in the default model.
MAR05980 | citrulline [extracellular] + leucine [cytosol] → citrulline [cytosol] + leucine [extracellular] | several | - | SLC7A9 and SLC7A6 and SLC3A1 | 14770309, 14770310 Closed in the default model.
MAR05876 | citrulline [cytosol] + leucine [extracellular] + Na+ [extracellular] → citrulline [extracellular] + leucine [cytosol] + Na+ [cytosol] | several | - | SLC7A6 | 14770309, 14770310 Closed in the default model.
MAR05981 | citrulline [extracellular] + proline [cytosol] → citrulline [cytosol] + proline [extracellular] | several | - | SLC7A9 and SLC7A6 and SLC3A1 | 14770309, 14770310 Closed in the default model.
MAR05881 | citrulline [cytosol] + Na+ [extracellular] + proline [extracellular] → citrulline [extracellular] + Na+ [cytosol] + proline [cytosol] | several | - | SLC7A6 | 14770309, 14770310 Closed in the default model.
MAR05983 | citrulline [extracellular] + valine [cytosol] → citrulline [cytosol] + valine [extracellular] | several | - | SLC7A9 and SLC7A6 and SLC3A1 | 14770309, 14770310 Closed in the default model.
MAR05891 | citrulline [cytosol] + Na+ [extracellular] + valine [extracellular] → citrulline [extracellular] + Na+ [cytosol] + valine [cytosol] | several | - | SLC7A6 | 14770309, 14770310 Closed in the default model.
MAR05984 | citrulline [extracellular] + threonine [cytosol] → citrulline [cytosol] + threonine [extracellular] | several | - | SLC7A9 and SLC7A6 and SLC3A1 | 14770309, 14770310 Closed in the default model.
MAR05896 | citrulline [cytosol] + Na+ [extracellular] + threonine [extracellular] → citrulline [extracellular] + Na+ [cytosol] + threonine [cytosol] | several | - | SLC7A6 | 14770309, 14770310 Closed in the default model.
MAR05985 | citrulline [extracellular] + homoserine [cytosol] → citrulline [cytosol] + homoserine [extracellular] | several | - | SLC7A9 and SLC7A6 and SLC3A1 | 14770309, 14770310 Closed in the default model.
MAR05901 | citrulline [cytosol] + homoserine [extracellular] + Na+ [extracellular] → citrulline [extracellular] + homoserine [cytosol] + Na+ [cytosol] | several | - | SLC7A6 | 14770309, 14770310 Closed in the default model.
MAR05986 | citrulline [extracellular] + isoleucine [cytosol] → citrulline [cytosol] + isoleucine [extracellular] | several | - | SLC7A9 and SLC7A6 and SLC3A1 | 14770309, 14770310 Closed in the default model.
MAR05906 | citrulline [cytosol] + isoleucine [extracellular] + Na+ [extracellular] → citrulline [extracellular] + isoleucine [cytosol] + Na+ [cytosol] | several | - | SLC7A6 | 14770309, 14770310 Closed in the default model.
MAR05092 | isoleucine [cytosol] → isoleucine [extracellular] | several | - | (SLC7A8 and SLC3A2) or SLC7A2 or SLC7A5 or SLC36A1 or SLC7A1 or SLC43A1 or SLC7A7 or SLC7A3 or SLC43A2 | 12930836, 16288981, 911815, 10049700, 10574970, 11389679, 11557028, 11564694, 12824232, 14574404 Closed in the default model.
MAR05316 | isoleucine [extracellular] + Na+ [extracellular] → isoleucine [cytosol] + Na+ [cytosol] | several | - | SLC6A15 or SLC6A19 or SLC6A14 | 12930836, 17322374 Closed in the default model.
MAR05472 | glycine [cytosol] + isoleucine [extracellular] ⇌ glycine [extracellular] + isoleucine [cytosol] | several | - | SLC7A5 | 14770309, 14770310
MAR05320 | glycine [extracellular] + Na+ [extracellular] → glycine [cytosol] + Na+ [cytosol] | several | - | SLC38A1 or SLC38A2 or SLC38A4 or SLC6A19 or SLC6A14 | 12845534, 10823827, 11452978, 15632147 Closed in the default model.
MAR05460 | glycine [cytosol] + serine [extracellular] → glycine [extracellular] + serine [cytosol] | several | - | SLC7A5 or SLC7A10 or SLC3A2 | 14770309, 14770310 Closed in the default model.
MAR05462 | glycine [cytosol] + tryptophan [extracellular] ⇌ glycine [extracellular] + tryptophan [cytosol] | several | - | SLC7A5 | 14770309, 14770310
MAR05463 | glycine [cytosol] + phenylalanine [extracellular] ⇌ glycine [extracellular] + phenylalanine [cytosol] | several | - | SLC7A5 | 14770309, 14770310
MAR05464 | glycine [cytosol] + tyrosine [extracellular] ⇌ glycine [extracellular] + tyrosine [cytosol] | several | - | SLC7A5 | 14770309, 14770310
MAR05466 | glycine [cytosol] + leucine [extracellular] ⇌ glycine [extracellular] + leucine [cytosol] | several | - | SLC7A5 | 14770309, 14770310
MAR05467 | glycine [cytosol] + proline [extracellular] ⇌ glycine [extracellular] + proline [cytosol] | several | - | SLC7A5 | 14770309, 14770310
MAR05469 | glycine [cytosol] + valine [extracellular] ⇌ glycine [extracellular] + valine [cytosol] | several | - | SLC7A5 | 14770309, 14770310
MAR05471 | glycine [cytosol] + homoserine [extracellular] ⇌ glycine [extracellular] + homoserine [cytosol] | several | - | SLC7A5 | 14770309, 14770310
MAR05588 | glutamine [cytosol] + glycine [extracellular] + Na+ [extracellular] → glutamine [extracellular] + glycine [cytosol] + Na+ [cytosol] | several | - | SLC7A6 or SLC7A5 | 14770309, 14770310
MAR05493 | glutamine [cytosol] + leucine [extracellular] ⇌ glutamine [extracellular] + leucine [cytosol] | several | - | SLC7A5 | 14770309, 14770310
MAR05494 | glutamine [cytosol] + proline [extracellular] ⇌ glutamine [extracellular] + proline [cytosol] | several | - | SLC7A5 | 14770309, 14770310
MAR05496 | glutamine [cytosol] + valine [extracellular] ⇌ glutamine [extracellular] + valine [cytosol] | several | - | SLC7A5 | 14770309, 14770310
MAR05498 | glutamine [cytosol] + homoserine [extracellular] ⇌ glutamine [extracellular] + homoserine [cytosol] | several | - | SLC7A5 | 14770309, 14770310
MAR05499 | glutamine [cytosol] + isoleucine [extracellular] ⇌ glutamine [extracellular] + isoleucine [cytosol] | several | - | SLC7A5 | 14770309, 14770310
MAR05617 | glutamine [extracellular] + glycine [cytosol] + Na+ [extracellular] → glutamine [cytosol] + glycine [extracellular] + Na+ [cytosol] | several | - | SLC7A6 or SLC7A5 | 14770309, 14770310
MAR05497 | glutamine [cytosol] + threonine [extracellular] → glutamine [extracellular] + threonine [cytosol] | several | - | SLC7A5 or SLC7A10 or SLC3A2 | 14770309, 14770310 Closed in the default model.
MAR05619 | glutamine [extracellular] + Na+ [extracellular] + serine [cytosol] → glutamine [cytosol] + Na+ [cytosol] + serine [extracellular] | several | - | SLC7A6 or SLC1A5 | 14770309, 14770310
MAR05634 | glutamine [cytosol] + Na+ [extracellular] + serine [extracellular] → glutamine [extracellular] + Na+ [cytosol] + serine [cytosol] | several | - | SLC7A6 or SLC1A5 | 14770309, 14770310
MAR05620 | glutamine [extracellular] + methionine [cytosol] + Na+ [extracellular] → glutamine [cytosol] + methionine [extracellular] + Na+ [cytosol] | several | - | SLC7A6 or SLC7A5 | 14770309, 14770310